Roseobacter-litoralis-strain-B14-M9 (27410/27410-2020-group-project-group11_-roseobacter): Transport, Outer Membrane Porin
Organism: Roseobacter litoralis
104 reactions and 4 genes.
The model file names no subsystems; reactions are grouped by the subsystem or pathway that their identifiers have in BiGG, VMH, KEGG or MetaCyc, so a group may be only a fragment of its pathway.

- 2',3'-Cyclic AMP [extracellular space] <=> 2',3'-Cyclic AMP [periplasm]. 23cAMP transport via diffusion (extracellular to periplasm), no gene assigned.
- 2',3'-Cyclic CMP [extracellular space] <=> 2',3'-Cyclic CMP [periplasm]. 23cCMP transport via diffusion (extracellular to periplasm), no gene assigned.
- 2',3'-Cyclic GMP [extracellular space] <=> 2',3'-Cyclic GMP [periplasm]. 23cGMP transport via diffusion (extracellular to periplasm), no gene assigned.
- 2',3'-Cyclic UMP [extracellular space] <=> 2',3'-Cyclic UMP [periplasm]. 23cUMP transport via diffusion (extracellular to periplasm), no gene assigned.
- 3 Hydroxyphenylacetic acid [extracellular space] <=> 3 Hydroxyphenylacetic acid [periplasm]. 3 hydroxyphenylacetic acid transport via diffusion extracellular to periplasm, encoded by WP_187430861.1.
- 4-Hydroxy-benzyl alcohol [extracellular space] <=> 4-Hydroxy-benzyl alcohol [periplasm]. 4-hydroxy-benzyl alcohol transport via diffusion (extracellular to periplasm), encoded by WP_187431068.1.
- L-alanine-D-glutamate-meso-2,6-diaminoheptanedioate-D-alanine [extracellular space] <=> L-alanine-D-glutamate-meso-2,6-diaminoheptanedioate-D-alanine [periplasm]. LalaDgluMdapDala (pentapeptide) transport via diffusion (extracellular to periplasm), no gene assigned.
- N-Acetyl-D-glucosamine [extracellular space] <=> N-Acetyl-D-glucosamine [periplasm]. N-Acetyl-D-glucosamine transport via diffusion (extracellular to periplasm), no gene assigned.
- Acetate [extracellular space] <=> Acetate [periplasm]. Acetate transport via diffusion (extracellular to periplasm), encoded by WP_187431068.1.
- L-Alanine [extracellular space] <=> L-Alanine [periplasm]. L-alanine transport via diffusion (extracellular to periplasm), no gene assigned.
- N-Acetyl-D-glucosamine(anhydrous)N-Acetylmuramic acid [extracellular space] <=> N-Acetyl-D-glucosamine(anhydrous)N-Acetylmuramic acid [periplasm]. GlcNAc-anhMurNAc transport via diffusion (extracellular to periplasm), no gene assigned.
- L-Arabinose [extracellular space] <=> L-Arabinose [periplasm]. L-arabinose transport via diffusion (extracellular to periplasm), no gene assigned.
- Arsenite [extracellular space] <=> Arsenite [periplasm]. Arsenite transport via diffusion (extracellular to periplasm), no gene assigned.
- L-Aspartate [extracellular space] <=> L-Aspartate [periplasm]. L-aspartate transport via diffusion (extracellular to periplasm), no gene assigned.
- Butanesulfonate [extracellular space] <=> Butanesulfonate [periplasm]. Butanesulfonate transport via diffusion (extracellular to periplasm), encoded by WP_187431068.1.
- Butyrate (n-C4:0) [extracellular space] <=> Butyrate (n-C4:0) [periplasm]. Butyrate transport via diffusion (extracellular to periplasm), encoded by WP_187431068.1.
- Calcium [extracellular space] <=> Calcium [periplasm]. Calcium (Ca+2) transport via diffusion (extracellular to periplasm) (EC 3.6.3.8), encoded by WP_187431068.1.
- Cadmium [extracellular space] <=> Cadmium [periplasm]. Cadmium (Cd+2) transport via diffusion (extracellular to periplasm), encoded by WP_187431068.1.
- Choline [extracellular space] <=> Choline [periplasm]. Choline transport via diffusion (extracellular to periplasm), no gene assigned.
- Chloride [extracellular space] <=> Chloride [periplasm]. Chloride (Cl-1) transport via diffusion (extracellular to periplasm), encoded by WP_187431068.1.
- Chloramphenicol [extracellular space] <=> Chloramphenicol [periplasm]. Chloramphenicol transport via diffusion (extracellular to periplasm), no gene assigned.
- CO2 [extracellular space] <=> CO2 [periplasm]. CO2 transport via diffusion (extracellular to periplasm), encoded by WP_187431068.1.
- Co2+ [extracellular space] <=> Co2+ [periplasm]. Cobalt (Co+2) transport via diffusion (extracellular to periplasm), encoded by WP_187431068.1.
- L-Carnitine [extracellular space] <=> L-Carnitine [periplasm]. L-carnitine transport via diffusion (extracellular to periplasm), no gene assigned.
- Cu2+ [extracellular space] <=> Cu2+ [periplasm]. Copper (Cu+2) transport via diffusion (extracellular to periplasm), encoded by WP_187431068.1.
- Cytidine [extracellular space] <=> Cytidine [periplasm]. Cytidine transport via diffusion (extracellular to periplasm), no gene assigned.
- D Arabinose [extracellular space] <=> D Arabinose [periplasm]. D-arabinose transport via diffusion (extracellular to periplasm), encoded by WP_187430861.1.
- Decanoate (n-C10:0) [extracellular space] <=> Decanoate (n-C10:0) [periplasm]. Decanoate transport via diffusion (extracellular to periplasm), no gene assigned.
- Dimethyl sulfoxide [extracellular space] <=> Dimethyl sulfoxide [periplasm]. Dimethyl sulfoxide transport via diffusion (extracellular to periplasm), no gene assigned.
- Dimethyl sulfide [extracellular space] <=> Dimethyl sulfide [periplasm]. Dimethyl sulfide transport via diffusion (extracellular to periplasm), no gene assigned.
- Doxorubicin [extracellular space] <=> Doxorubicin [periplasm]. Doxorubicin transport via diffusion (extracellular to periplasm), no gene assigned.
- Ethanesulfonate [extracellular space] <=> Ethanesulfonate [periplasm]. Ethanesulfonate transport via diffusion (extracellular to periplasm), encoded by WP_187431068.1.
- Ethanol [extracellular space] <=> Ethanol [periplasm]. Ethanol transport via diffusion (extracellular to periplasm), encoded by WP_187431068.1.
- Fe2+ [extracellular space] <=> Fe2+ [periplasm]. Iron (II) transport via diffusion (extracellular to periplasm), encoded by WP_187431068.1.
- Fe3+ [extracellular space] <=> Fe3+ [periplasm]. Iron (III) transport via diffusion (extracellular to periplasm), encoded by WP_187431068.1.
- Formamide [extracellular space] <=> Formamide [periplasm]. Formamide transport via diffusion extracellular to periplasm, no gene assigned.
- Formate [extracellular space] <=> Formate [periplasm]. Formate transport via diffusion (extracellular to periplasm), encoded by WP_187431068.1.
- D-Fructose [extracellular space] <=> D-Fructose [periplasm]. D-fructose transport via diffusion (extracellular to periplasm), no gene assigned.
- Fusidic acid [extracellular space] <=> Fusidic acid [periplasm]. Fusidic acid transport via diffusion (extracellular to periplasm), no gene assigned.
- Sn-Glycero-3-phosphocholine [extracellular space] <=> Sn-Glycero-3-phosphocholine [periplasm]. Glycero-3-phosphocholine transport via diffusion (extracellular to periplasm), no gene assigned.
- Sn-Glycero-3-phospho-1-inositol [extracellular space] <=> Sn-Glycero-3-phospho-1-inositol [periplasm]. Glycero-3-phospho-1-inositol transport via diffusion (extracellular to periplasm), no gene assigned.
- Glycerophosphoserine [extracellular space] <=> Glycerophosphoserine [periplasm]. Glycerophosphserine transport via diffusion (extracellular to periplasm), no gene assigned.
- D-Galactose [extracellular space] <=> D-Galactose [periplasm]. D-galactose transport via diffusion (extracellular to periplasm), no gene assigned.
- D-Galacturonate [extracellular space] <=> D-Galacturonate [periplasm]. D-galacturonate transport via diffusion (extracellular to periplasm), encoded by WP_187431068.1.
- D-Glucose [extracellular space] <=> D-Glucose [periplasm]. Glucose transport via diffusion (extracellular to periplasm), no gene assigned.
- D-Glucuronate [extracellular space] <=> D-Glucuronate [periplasm]. D-glucuronat transport via diffusion (extracellular to periplasm), encoded by WP_187431068.1.
- L-Glutamine [extracellular space] <=> L-Glutamine [periplasm]. L-glutamine transport via diffusion (extracellular to periplasm), no gene assigned.
- L-Glutamate [extracellular space] <=> L-Glutamate [periplasm]. L-glutamate transport via diffusion (extracellular to periplasm), no gene assigned.
- Glycine betaine [extracellular space] <=> Glycine betaine [periplasm]. Glycine betaine transport via diffusion (extracellular to periplasm), no gene assigned.
- Glycerol 2-phosphate [extracellular space] <=> Glycerol 2-phosphate [periplasm]. Glycerol-2-phosphate transport via diffusion (extracellular to periplasm), no gene assigned.
- Glycerol [extracellular space] <=> Glycerol [periplasm]. Glycerol transport via diffusion (extracellular to periplasm), encoded by WP_187431068.1.
- Glycine [extracellular space] <=> Glycine [periplasm]. Glycine transport via diffusion (extracellular to periplasm), no gene assigned.
- Guanosine [extracellular space] <=> Guanosine [periplasm]. Guanosine transport via diffusion (extracellular to periplasm), no gene assigned.
- H2O [extracellular space] <=> H2O [periplasm]. H2O transport via diffusion (extracellular to periplasm), encoded by WP_187429990.1 or WP_187430847.1 or WP_187431068.1 (can also be spontaneous).
- H2 [extracellular space] <=> H2 [periplasm]. Hydrogen transport via diffusion (extracellular to periplasm), encoded by WP_187431068.1.
- L-Histidine [extracellular space] <=> L-Histidine [periplasm]. L-histidine transport via diffusion (extracellular to periplasm), no gene assigned.
- H+ [extracellular space] <=> H+ [periplasm]. Proton transport via diffusion (extracellular to periplasm), encoded by WP_187431068.1.
- Hexanoate (n-C6:0) [extracellular space] <=> Hexanoate (n-C6:0) [periplasm]. Hexanoate transport via diffusion (extracellular to periplasm), no gene assigned.
- Hypoxanthine [extracellular space] <=> Hypoxanthine [periplasm]. Hypoxanthine transport via diffusion (extracellular to periplasm), encoded by WP_187431068.1.
- L-Isoleucine [extracellular space] <=> L-Isoleucine [periplasm]. L-isoleucine transport via diffusion (extracellular to periplasm), encoded by WP_187431068.1.
- Indole [extracellular space] <=> Indole [periplasm]. Indole transport via diffusion (extracellular to periplasm), no gene assigned.
- Isethionic acid [extracellular space] <=> Isethionic acid [periplasm]. Isethionate transport via diffusion (extracellular to periplasm), encoded by WP_187431068.1.
- Potassium [extracellular space] <=> Potassium [periplasm]. Potassium transport via diffusion (extracellular to periplasm), encoded by WP_187431068.1.
- L-Leucine [extracellular space] <=> L-Leucine [periplasm]. L-leucine transport via diffusion (extracellular to periplasm), encoded by WP_187431068.1.
- L-Lysine [extracellular space] <=> L-Lysine [periplasm]. L-lysine transport via diffusion (extracellular to periplasm), encoded by WP_187431068.1.
- Melibiose [extracellular space] <=> Melibiose [periplasm]. Melibiose transport via diffusion (extracellular to periplasm), no gene assigned.
- Methanol [extracellular space] <=> Methanol [periplasm]. Methanol transport via diffusion (extracellular to periplasm), encoded by WP_187431068.1.
- L-Methionine [extracellular space] <=> L-Methionine [periplasm]. L-methionine transport via diffusion (extracellular to periplasm), no gene assigned.
- Magnesium [extracellular space] <=> Magnesium [periplasm]. Magnesium (Mg+2) transport via diffusion (extracellular to periplasm), encoded by WP_187431068.1.
- Minocycline [extracellular space] <=> Minocycline [periplasm]. Minocycline transport via diffusion (extracellular to periplasm), no gene assigned.
- Mn2+ [extracellular space] <=> Mn2+ [periplasm]. Manganese (Mn+2) transport via diffusion (extracellular to periplasm), encoded by WP_187431068.1.
- Molybdate [extracellular space] <=> Molybdate [periplasm]. Molybdate transport via diffusion (extracellular to periplasm), encoded by WP_187431068.1.
- Methanesulfonate [extracellular space] <=> Methanesulfonate [periplasm]. Methanesulfonate transport via diffusion (extracellular to periplasm), encoded by WP_187431068.1.
- Sodium [extracellular space] <=> Sodium [periplasm]. Sodium transport via diffusion (extracellular to periplasm), encoded by WP_187431068.1.
- Ammonium [extracellular space] <=> Ammonium [periplasm]. Ammonia transport via diffusion (extracellular to periplasm), encoded by WP_187431068.1 (can also be spontaneous).
- Nickel [extracellular space] <=> Nickel [periplasm]. Nickel transport via diffusion (extracellular to periplasm), encoded by WP_187431068.1.
- Nitrite [extracellular space] <=> Nitrite [periplasm]. Nitrite transport via diffusion (extracellular to periplasm), encoded by WP_187431068.1.
- Nitrate [extracellular space] <=> Nitrate [periplasm]. Nitrate transport via diffusion (extracellular to periplasm), encoded by WP_187431068.1.
- Nitric oxide [extracellular space] <=> Nitric oxide [periplasm]. Nitric oxide transport via diffusion (extracellular to periplasm), no gene assigned.
- Octanoate (n-C8:0) [extracellular space] <=> Octanoate (n-C8:0) [periplasm]. Octanoate transport via diffusion (extracellular to periplasm), no gene assigned.
- Ornithine [extracellular space] <=> Ornithine [periplasm]. Ornithine transport via diffusion (extracellular to periplasm), no gene assigned.
- Phosphate [extracellular space] <=> Phosphate [periplasm]. Phosphate transport via diffusion (extracellular to periplasm), encoded by WP_187431068.1.
- Propionate (n-C3:0) [extracellular space] <=> Propionate (n-C3:0) [periplasm]. Propionate transport via diffusion, encoded by WP_187431068.1.
- L-Prolinylglycine [extracellular space] <=> L-Prolinylglycine [periplasm]. L-Prolinylglycine transport via diffusion (extracellular to periplasm), no gene assigned.
- L-Proline [extracellular space] <=> L-Proline [periplasm]. L-proline transport via diffusion (extracellular to periplasm), no gene assigned.
- Putrescine [extracellular space] <=> Putrescine [periplasm]. Putrescine transport via diffusion (extracellular to periplasm), no gene assigned.
- Pyruvate [extracellular space] <=> Pyruvate [periplasm]. Pyruvate transport via diffusion (extracellular to periplasm), encoded by WP_187431068.1.
- Raffinose [extracellular space] <=> Raffinose [periplasm]. Raffinose transport transport via diffusion extracellular to periplasm, encoded by WP_187430861.1.
- D-Ribose [extracellular space] <=> D-Ribose [periplasm]. Ribose transport via diffusion (extracellular to periplasm), no gene assigned.
- Salicin [extracellular space] <=> Salicin [periplasm]. Salicin transport transport via diffusion extracellular to periplasm, encoded by WP_187430861.1.
- Sulfite [extracellular space] <=> Sulfite [periplasm]. Sulfite transport via diffusion (extracellular to periplasm), encoded by WP_187431068.1.
- Sulfate [extracellular space] <=> Sulfate [periplasm]. Sulfate transport via diffusion (extracellular to periplasm), encoded by WP_187431068.1.
- Sucrose [extracellular space] <=> Sucrose [periplasm]. Sucrose transport transport via diffusion (extracellular to periplasm), no gene assigned.
- Sulfoacetate [extracellular space] <=> Sulfoacetate [periplasm]. Sulfoaceate transport via diffusion (extracellular to periplasm), encoded by WP_187431068.1.
- Taurine [extracellular space] <=> Taurine [periplasm]. Taurine transport via diffusion (extracellular to periplasm), encoded by WP_187431068.1.
- Thiamin [extracellular space] <=> Thiamin [periplasm]. Thiamine transport via diffusion (extracellular to periplasm), no gene assigned.
- Trimethylamine N-oxide [extracellular space] <=> Trimethylamine N-oxide [periplasm]. Trimethylamine N-oxide transport via diffusion (extracellular to periplasm), no gene assigned.
- Trimethylamine [extracellular space] <=> Trimethylamine [periplasm]. Trimethylamine transport via diffusion (extracellular to periplasm), no gene assigned.
- Trehalose [extracellular space] <=> Trehalose [periplasm]. Trehalose transport via diffusion (extracellular to periplasm), no gene assigned.
- Thiosulfate [extracellular space] <=> Thiosulfate [periplasm]. Thiosulfate transport via diffusion (extracellular to periplasm), encoded by WP_187431068.1.
- Tetracycline [extracellular space] <=> Tetracycline [periplasm]. Tetracycline transport via diffusion (extracellular to periplasm), no gene assigned.
- L-Valine [extracellular space] <=> L-Valine [periplasm]. L-valine transport via diffusion (extracellular to periplasm), encoded by WP_187431068.1.
- D-Xylose [extracellular space] <=> D-Xylose [periplasm]. D-xylose transport via diffusion (extracellular to periplasm), no gene assigned.
- Zinc [extracellular space] <=> Zinc [periplasm]. Zinc (Zn+2) transport via diffusion (extracellular to periplasm), encoded by WP_187431068.1.

Genes: WP_187430861.1, WP_187431068.1, WP_187429990.1, WP_187430847.1